Urea cycle in Helicobacter pylori Hp H 5b
Subsystem of AGORA2 Helicobacter pylori Hp H 5b, a genome-scale metabolic model of Helicobacter pylori Hp H 5b, version 2.01. It holds 5 reactions and 8 genes.
Reactions are grouped by the subsystem they have in other AGORA2 strains.

1. Arginase (ARGN), EC 3.5.3.1
   L-arginine + H2O => Ornithine + Urea  (cytoplasm)
   Genes: WP_000604482.1 or AYS03_RS07885

2. Glycine Amidinotransferase, Cytosolic (GLYAMDTRc), EC 2.1.4.1
   L-arginine + Glycine <=> guanidinoacetic acid + Ornithine  (cytoplasm)
   Genes: AYS03_RS07665 or WP_001155093.1

3. Ornithine Decarboxylase (ORNDC), EC 4.1.1.17
   H+ + Ornithine => CO2 + Putrescine  (cytoplasm)
   Genes: AYS03_RS01810 or WP_000483661.1

4. Spermidine Synthase (SPMS), EC 2.5.1.16
   S-Adenosylmethioninamine + Putrescine => 5-Methylthioadenosine + H+ + Spermidine  (cytoplasm)
   Genes: WP_000265080.1 or AYS03_RS05225

5. L-Glutamate 5-Semialdehyde Dehydratase (Spontaneous) (G5SADs)
   L-Glutamate 5-semialdehyde => 1-Pyrroline-5-carboxylate + H2O + H+  (cytoplasm)

Genes: WP_000604482.1, AYS03_RS07885, AYS03_RS07665, WP_001155093.1, AYS03_RS01810, WP_000483661.1, WP_000265080.1, AYS03_RS05225